G_Glycerolipid metabolism in an organism or community that the file does not name (part 1 of 2)
Subsystem of nies144 (asaldivar93/haematococcus_lacustris), a genome-scale metabolic model of an organism or community that the file does not name. It holds 230 reactions and 7 genes.

reaction | equation | compartment | EC | gene rule | PMID
DGDGD7DS1819Z1617Z: digalatcosyldiacylglycerol palmitate delta7-desaturase (18:1(9Z)/16:1(7Z)) | Digalactosyldiacylglycerol (1-(9Z)-octadecenoyl,2-hexadecanoyl, 18:1(9Z)/16:0) + 2 Reduced ferredoxin + 2 H+ + O2 → Digalactosyldiacylglycerol (1-(9Z)-octadecenoyl,2-(7Z)-hexadecenoyl, 18:1(9Z)/16:1(7Z)) + 2 Oxidized ferredoxin + 2 H2O | chloroplast | - | GFH30432.1 | -
DGDGW6DS1819Z1627Z10Z: omega-6 desaturase (18:1(9Z)/16:2(7Z,10Z)) (DGDG) | Digalactosyldiacylglycerol (1-(9Z)-octadecenoyl,2-(7Z)-hexadecenoyl, 18:1(9Z)/16:1(7Z)) + 2 Reduced ferredoxin + 2 H+ + O2 → Digalactosyldiacylglycerol (1-(9Z)-octadecenoyl,2-(7Z,10Z)-hexadecadienoyl, 18:1(9Z)/16:2(7Z,10Z)) + 2 Oxidized ferredoxin + 2 H2O | chloroplast | - | GFH14871.1 | -
DGDGD4DS1819Z1634Z7Z10Z: digalatcosyldiacylglycerol 16-carbon delta4-desaturase (18:1(9Z)/16:3(4Z,7Z,10Z)) | Digalactosyldiacylglycerol (1-(9Z)-octadecenoyl,2-(7Z,10Z)-hexadecadienoyl, 18:1(9Z)/16:2(7Z,10Z)) + 2 Reduced ferredoxin + 2 H+ + O2 → Digalactosyldiacylglycerol (1-(9Z)-octadecenoyl,2-(4Z,7Z,10Z)-hexadecatrienoyl, 18:1(9Z)/16:3(4Z,7Z,10Z)) + 2 Oxidized ferredoxin + 2 H2O | chloroplast | - | GFH30432.1 | -
DGDGW6DS1829Z12Z1634Z7Z10Z: omega-6 desaturase (18:2(9Z,12Z)/16:3(4Z,7Z,10Z)) | Digalactosyldiacylglycerol (1-(9Z)-octadecenoyl,2-(4Z,7Z,10Z)-hexadecatrienoyl, 18:1(9Z)/16:3(4Z,7Z,10Z)) + 2 Reduced ferredoxin + 2 H+ + O2 → Digalactosyldiacylglycerol (1-(9Z,12Z)-octadecadienoyl,2-(4Z,7Z,10Z)-hexadecatrienoyl, 18:2(9Z,12Z)/16:3(4Z,7Z,10Z)) + 2 Oxidized ferredoxin + 2 H2O | chloroplast | - | GFH14871.1 | -
DGDGW3DS1839Z12Z15Z1634Z7Z10Z: omega-3 desaturase (18:3(9Z,12Z,15Z)/16:3(4Z,7Z,10Z)) (DGDG) | Digalactosyldiacylglycerol (1-(9Z,12Z)-octadecadienoyl,2-(4Z,7Z,10Z)-hexadecatrienoyl, 18:2(9Z,12Z)/16:3(4Z,7Z,10Z)) + 2 Reduced ferredoxin + 2 H+ + O2 → Digalactosyldiacylglycerol (1-(9Z,12Z,15Z)-octadecatrienoyl,2-(4Z,7Z,10Z)-hexadecatrienoyl, 18:3(9Z,12Z,15Z)/16:3(4Z,7Z,10Z)) + 2 Oxidized ferredoxin + 2 H2O | chloroplast | - | GFH14871.1 | -
DGDGD4DS1839Z12Z15Z1644Z7Z10Z13Z: digalatcosyldiacylglycerol 16-carbon delta4-desaturase (18:3(9Z,12Z,15Z)/16:4(4Z,7Z,10Z,13Z)) | Digalactosyldiacylglycerol (1-(9Z,12Z,15Z)-octadecatrienoyl,2-(4Z,7Z,10Z)-hexadecatrienoyl, 18:3(9Z,12Z,15Z)/16:3(4Z,7Z,10Z)) + 2 Reduced ferredoxin + 2 H+ + O2 → Digalactosyldiacylglycerol (1-(9Z,12Z,15Z)-octadecatrienoyl,2-(4Z,7Z,10Z,13Z)-hexadecatetraenoyl, 18:3(9Z,12Z,15Z)/16:4(4Z,7Z,10Z,13Z)) + 2 Oxidized ferredoxin + 2 H2O | chloroplast | - | GFH30432.1 | -
DGDGW3DS1819Z1637Z10Z13Z: omega-3 desaturase (18:1(9Z)/16:3(7Z,10Z,13Z)) (DGDG) | Digalactosyldiacylglycerol (1-(9Z)-octadecenoyl,2-(7Z,10Z)-hexadecadienoyl, 18:1(9Z)/16:2(7Z,10Z)) + 2 Reduced ferredoxin + 2 H+ + O2 → Digalactosyldiacylglycerol (1-(9Z)-octadecenoyl,2-(7Z,10Z,13Z)-hexadecatrienoyl, 18:1(9Z)/16:3(7Z,10Z,13Z)) + 2 Oxidized ferredoxin + 2 H2O | chloroplast | - | GFH14871.1 | -
DGDGW6DS1829Z12Z1637Z10Z13Z: omega-6 desaturase (18:2(9Z,12Z)/16:3(7Z,10Z,13Z)) (DGDG) | Digalactosyldiacylglycerol (1-(9Z)-octadecenoyl,2-(7Z,10Z,13Z)-hexadecatrienoyl, 18:1(9Z)/16:3(7Z,10Z,13Z)) + 2 Reduced ferredoxin + 2 H+ + O2 → Digalactosyldiacylglycerol (1-(9Z,12Z)-octadecadienoyl,2-(7Z,10Z,13Z)-hexadecatrienoyl, 18:2(9Z,12Z)/16:3(7Z,10Z,13Z)) + 2 Oxidized ferredoxin + 2 H2O | chloroplast | - | GFH14871.1 | -
DGDGW3DS1839Z12Z15Z1637Z10Z13Z1: omega-3 desaturase (18:3(9Z,12Z,15Z)/16:3(7Z,10Z,13Z)) (DGDG) | Digalactosyldiacylglycerol (1-(9Z,12Z)-octadecadienoyl,2-(7Z,10Z,13Z)-hexadecatrienoyl, 18:2(9Z,12Z)/16:3(7Z,10Z,13Z)) + 2 Reduced ferredoxin + 2 H+ + O2 → Digalactosyldiacylglycerol (1-(9Z,12Z,15Z)-octadecatrienoyl,2-(7Z,10Z,13Z)-hexadecatrienoyl, 18:3(9Z,12Z,15Z)/16:3(7Z,10Z,13Z)) + 2 Oxidized ferredoxin + 2 H2O | chloroplast | - | GFH14871.1 | -
DGDGW3DS1839Z12Z15Z1644Z7Z10Z13Z: omega-3 desaturase (18:3(9Z,12Z,15Z)/16:4(4Z,7Z,10Z,13Z)) (DGDG) | Digalactosyldiacylglycerol (1-(9Z,12Z,15Z)-octadecatrienoyl,2-(7Z,10Z,13Z)-hexadecatrienoyl, 18:3(9Z,12Z,15Z)/16:3(7Z,10Z,13Z)) + 2 Reduced ferredoxin + 2 H+ + O2 → Digalactosyldiacylglycerol (1-(9Z,12Z,15Z)-octadecatrienoyl,2-(4Z,7Z,10Z,13Z)-hexadecatetraenoyl, 18:3(9Z,12Z,15Z)/16:4(4Z,7Z,10Z,13Z)) + 2 Oxidized ferredoxin + 2 H2O | chloroplast | - | GFH14871.1 | -
DGDGW6DS1829Z12Z1627Z10Z1: omega-6 desaturase (18:2(9Z,12Z)/16:2(7Z,10Z)) (DGDG) | Digalactosyldiacylglycerol (1-(9Z)-octadecenoyl,2-(7Z,10Z)-hexadecadienoyl, 18:1(9Z)/16:2(7Z,10Z)) + 2 Reduced ferredoxin + 2 H+ + O2 → Digalactosyldiacylglycerol (1-(9Z,12Z)-octadecadienoyl,2-(7Z,10Z)-hexadecadienoyl, 18:2(9Z,12Z)/16:2(7Z,10Z)) + 2 Oxidized ferredoxin + 2 H2O | chloroplast | - | GFH14871.1 | -
DGDGD4DS1829Z12Z1634Z7Z10Z: digalatcosyldiacylglycerol 16-carbon delta4-desaturase (18:2(9Z,12Z)/16:3(4Z,7Z,10Z)) | Digalactosyldiacylglycerol (1-(9Z,12Z)-octadecadienoyl,2-(7Z,10Z)-hexadecadienoyl, 18:2(9Z,12Z)/16:2(7Z,10Z)) + 2 Reduced ferredoxin + 2 H+ + O2 → Digalactosyldiacylglycerol (1-(9Z,12Z)-octadecadienoyl,2-(4Z,7Z,10Z)-hexadecatrienoyl, 18:2(9Z,12Z)/16:3(4Z,7Z,10Z)) + 2 Oxidized ferredoxin + 2 H2O | chloroplast | - | GFH30432.1 | -
DGDGW3DS1829Z12Z1637Z10Z13Z: omega-3 desaturase (18:2(9Z,12Z)/16:3(7Z,10Z,13Z)) (DGDG) | Digalactosyldiacylglycerol (1-(9Z,12Z)-octadecadienoyl,2-(7Z,10Z)-hexadecadienoyl, 18:2(9Z,12Z)/16:2(7Z,10Z)) + 2 Reduced ferredoxin + 2 H+ + O2 → Digalactosyldiacylglycerol (1-(9Z,12Z)-octadecadienoyl,2-(7Z,10Z,13Z)-hexadecatrienoyl, 18:2(9Z,12Z)/16:3(7Z,10Z,13Z)) + 2 Oxidized ferredoxin + 2 H2O | chloroplast | - | GFH14871.1 | -
DGDGW3DS1839Z12Z15Z1627Z10Z: omega-3 desaturase (18:3(9Z,12Z,15Z)/16:2(7Z,10Z)) (DGDG) | Digalactosyldiacylglycerol (1-(9Z,12Z)-octadecadienoyl,2-(7Z,10Z)-hexadecadienoyl, 18:2(9Z,12Z)/16:2(7Z,10Z)) + 2 Reduced ferredoxin + 2 H+ + O2 → Digalactosyldiacylglycerol (1-(9Z,12Z,15Z)-octadecatrienoyl,2-(7Z,10Z)-hexadecadienoyl, 18:3(9Z,12Z,15Z)/16:2(7Z,10Z)) + 2 Oxidized ferredoxin + 2 H2O | chloroplast | - | GFH14871.1 | -
DGDGD4DS1839Z12Z15Z1634Z7Z10Z: digalatcosyldiacylglycerol 16-carbon delta4-desaturase (18:3(9Z,12Z,15Z)/16:3(4Z,7Z,10Z)) | Digalactosyldiacylglycerol (1-(9Z,12Z,15Z)-octadecatrienoyl,2-(7Z,10Z)-hexadecadienoyl, 18:3(9Z,12Z,15Z)/16:2(7Z,10Z)) + 2 Reduced ferredoxin + 2 H+ + O2 → Digalactosyldiacylglycerol (1-(9Z,12Z,15Z)-octadecatrienoyl,2-(4Z,7Z,10Z)-hexadecatrienoyl, 18:3(9Z,12Z,15Z)/16:3(4Z,7Z,10Z)) + 2 Oxidized ferredoxin + 2 H2O | chloroplast | - | GFH30432.1 | -
DGDGW3DS1839Z12Z15Z1637Z10Z13Z2: omega-3 desaturase (18:3(9Z,12Z,15Z)/16:3(7Z,10Z,13Z)) (DGDG) | Digalactosyldiacylglycerol (1-(9Z,12Z,15Z)-octadecatrienoyl,2-(7Z,10Z)-hexadecadienoyl, 18:3(9Z,12Z,15Z)/16:2(7Z,10Z)) + 2 Reduced ferredoxin + 2 H+ + O2 → Digalactosyldiacylglycerol (1-(9Z,12Z,15Z)-octadecatrienoyl,2-(7Z,10Z,13Z)-hexadecatrienoyl, 18:3(9Z,12Z,15Z)/16:3(7Z,10Z,13Z)) + 2 Oxidized ferredoxin + 2 H2O | chloroplast | - | GFH14871.1 | -
DGDGW6DS1829Z12Z1617Z: omega-6 desaturase (18:2(9Z,12Z)/16:1(7Z)) (DGDG) | Digalactosyldiacylglycerol (1-(9Z)-octadecenoyl,2-(7Z)-hexadecenoyl, 18:1(9Z)/16:1(7Z)) + 2 Reduced ferredoxin + 2 H+ + O2 → Digalactosyldiacylglycerol (1-(9Z,12Z)-octadecadienoyl,2-(7Z)-hexadecenoyl, 18:2(9Z,12Z)/16:1(7Z)) + 2 Oxidized ferredoxin + 2 H2O | chloroplast | - | GFH14871.1 | -
DGDGW6DS1829Z12Z1627Z10Z2: omega-6 desaturase (18:2(9Z,12Z)/16:2(7Z,10Z)) (DGDG) | Digalactosyldiacylglycerol (1-(9Z,12Z)-octadecadienoyl,2-(7Z)-hexadecenoyl, 18:2(9Z,12Z)/16:1(7Z)) + 2 Reduced ferredoxin + 2 H+ + O2 → Digalactosyldiacylglycerol (1-(9Z,12Z)-octadecadienoyl,2-(7Z,10Z)-hexadecadienoyl, 18:2(9Z,12Z)/16:2(7Z,10Z)) + 2 Oxidized ferredoxin + 2 H2O | chloroplast | - | GFH14871.1 | -
DGDGW6DS1829Z12Z160: omega-6 desaturase (18:2(9Z,12Z)/16:0) (DGDG) | Digalactosyldiacylglycerol (1-(9Z)-octadecenoyl,2-hexadecanoyl, 18:1(9Z)/16:0) + 2 Reduced ferredoxin + 2 H+ + O2 → Digalactosyldiacylglycerol (1-(9Z,12Z)-octadecadienoyl,2-hexadecanoyl, 18:2(9Z,12Z)/16:0) + 2 Oxidized ferredoxin + 2 H2O | chloroplast | - | GFH14871.1 | -
DGDGD7DS1829Z12Z1617Z: digalatcosyldiacylglycerol palmitate delta7-desaturase (18:2(9Z,12Z)/16:1(7Z)) | Digalactosyldiacylglycerol (1-(9Z,12Z)-octadecadienoyl,2-hexadecanoyl, 18:2(9Z,12Z)/16:0) + 2 Reduced ferredoxin + 2 H+ + O2 → Digalactosyldiacylglycerol (1-(9Z,12Z)-octadecadienoyl,2-(7Z)-hexadecenoyl, 18:2(9Z,12Z)/16:1(7Z)) + 2 Oxidized ferredoxin + 2 H2O | chloroplast | - | GFH30432.1 | -
DGDGW3DS1839Z12Z15Z160: omega-3 desaturase (18:3(9Z,12Z,15Z)/16:0) (DGDG) | Digalactosyldiacylglycerol (1-(9Z,12Z)-octadecadienoyl,2-hexadecanoyl, 18:2(9Z,12Z)/16:0) + 2 Reduced ferredoxin + 2 H+ + O2 → Digalactosyldiacylglycerol (1-(9Z,12Z,15Z)-octadecatrienoyl,2-hexadecanoyl, 18:3(9Z,12Z,15Z)/16:0) + 2 Oxidized ferredoxin + 2 H2O | chloroplast | - | GFH14871.1 | -
DGDGW6DS1829Z12Z1619Z: omega-6 desaturase (18:2(9Z,12Z)/16:1(9Z)) (DGDG) | Digalactosyldiacylglycerol (1-(9Z)-octadecenoyl,2-(9Z)-hexadecenoyl, 18:1(9Z)/16:1(9Z)) + 2 Reduced ferredoxin + 2 H+ + O2 → Digalactosyldiacylglycerol (1-(9Z,12Z)-octadecadienoyl,2-(9Z)-hexadecenoyl, 18:2(9Z,12Z)/16:1(9Z)) + 2 Oxidized ferredoxin + 2 H2O | chloroplast | - | GFH14871.1 | -
FACOAL180: long-chain acyl-CoA synthetase (18:0) | ATP + CoA + octadecanoate (n-C18:0) → AMP + octadecanoyl-coa + Diphosphate | cytoplasm | 6.2.1.3 | GFH21073.1 | -
G3PAT180: glycerol-3-phosphate: acyl-coa acyltransferase (18:0) | Glycerol 3-phosphate + octadecanoyl-coa → 1-octadecanoyl-sn-glycerol 3-phosphate + CoA | cytoplasm | 2.3.1.15 | - | -
FACOAL181: long-chain acyl-CoA synthetase (18:1(9Z)) | ATP + CoA + octadecenoate (18:1(9Z)) → AMP + (9Z)-octadecenoyl-coa + Diphosphate | cytoplasm | - | GFH21073.1 | -
G3PAT1819Z: glycerol-3-phosphate: acyl-coa acyltransferase (18:1(9Z)) | Glycerol 3-phosphate + (9Z)-octadecenoyl-coa → 1-octadec-9-enoyl-sn-glycerol 3-phosphate + CoA | cytoplasm | - | - | -
FACOAL18111Z: long-chain acyl-CoA synthetase (18:1(11Z)) | ATP + CoA + octadecenoate (18:1(11Z)) → AMP + (11Z)-octadecenoyl-coa + Diphosphate | cytoplasm | - | GFH21073.1 | -
G3PAT181: glycerol-3-phosphate: acyl-coa acyltransferase (18:1(11Z)) | Glycerol 3-phosphate + (11Z)-octadecenoyl-coa → 1-octadec-11-enoyl-sn-glycerol 3-phosphate + CoA | cytoplasm | 2.3.1.15 | - | -
G3PAT160: glycerol-3-phosphate: acyl-coa acyltransferase (16:0) | Glycerol 3-phosphate + Palmitoyl-CoA (n-C16:0CoA) → 1-hexadecanoyl-sn-glycerol 3-phosphate + CoA | cytoplasm | 2.3.1.15 | - | -
G3PAT160h: glycerol-3-phosphate acyltransferase (C16:0) | Glycerol 3-phosphate + Palmitoyl-ACP (n-C16:0ACP) → 1-hexadecanoyl-sn-glycerol 3-phosphate + acyl carrier protein | chloroplast | 2.3.1.15 | - | -
AGPAT1601819Zh: 1-hexadecanoyl-sn-glycerol 3-phosphate O-acyltransferase ((9Z)-C18:1) (ACP substrate) | 1-hexadecanoyl-sn-glycerol 3-phosphate + cis-octadec-9-enoyl-[acyl-carrier protein] ((9Z)-n-C18:1) → acyl carrier protein + 1-hexadecanoyl,2-(9Z)-octadecenoyl-sn-glycerol 3-phosphate | chloroplast | - | - | -
PAPA1601819Zh: phosphatidate phosphatase (16:0/18:1(9Z)), chloroplast | H2O + 1-hexadecanoyl,2-(9Z)-octadecenoyl-sn-glycerol 3-phosphate → 1,2-Diacyl-sn-glycerol (1-hexadecanoyl,2-(9Z)-octadecenoyl, 16:0/18:1(9Z)) + Phosphate | chloroplast | - | - | -
DAGK1601819Zh: diacylglycerol kinase (16:0/18:1(9Z)), chloroplast | 1,2-Diacyl-sn-glycerol (1-hexadecanoyl,2-(9Z)-octadecenoyl, 16:0/18:1(9Z)) + ATP → ADP + H+ + 1-hexadecanoyl,2-(9Z)-octadecenoyl-sn-glycerol 3-phosphate | chloroplast | - | GFH18789.1 | -
AGPAT160h: 1-hexadecanoyl-sn-glycerol 3-phosphate O-acyltransferase (n-C16:0) (ACP substrate) | 1-hexadecanoyl-sn-glycerol 3-phosphate + Palmitoyl-ACP (n-C16:0ACP) → acyl carrier protein + 1,2-dihexadecanoyl-sn-glycerol 3-phosphate | chloroplast | 2.3.1.51 | - | -
PAPA160h: Phosphatidate phosphatase (n-C16:0) | H2O + 1,2-dihexadecanoyl-sn-glycerol 3-phosphate → 1,2-Diacyl-sn-glycerol (dihexadecanoyl, n-C16:0) + Phosphate | chloroplast | 3.1.3.4 | - | -
DAGK160h: diacylglycerol kinase (n-C16:0) | 1,2-Diacyl-sn-glycerol (dihexadecanoyl, n-C16:0) + ATP → ADP + H+ + 1,2-dihexadecanoyl-sn-glycerol 3-phosphate | chloroplast | 2.7.1.107 | GFH18789.1 | -
G3PAT180h: glycerol-3-phosphate acyltransferase (C18:0) | Glycerol 3-phosphate + Octadecanoyl-ACP (n-C18:0ACP) → 1-octadecanoyl-sn-glycerol 3-phosphate + acyl carrier protein | chloroplast | 2.3.1.15 | - | -
AGPAT1801819Zh: 1-octadecanoyl-sn-glycerol 3-phosphate O-acyltransferase ((9Z)-C18:1) (ACP substrate) | 1-octadecanoyl-sn-glycerol 3-phosphate + cis-octadec-9-enoyl-[acyl-carrier protein] ((9Z)-n-C18:1) → acyl carrier protein + 1-octadecanoyl,2-(9Z)-octadecenoyl-sn-glycerol 3-phosphate | chloroplast | - | - | -
PAPA1801819Zh: phosphatidate phosphatase (18:0/18:1(9Z)), chloroplast | H2O + 1-octadecanoyl,2-(9Z)-octadecenoyl-sn-glycerol 3-phosphate → 1,2-Diacyl-sn-glycerol (1-octadecanoyl,2-(9Z)-octadecenoyl, 18:0/18:1(9Z)) + Phosphate | chloroplast | - | - | -
DAGK1801819Zh: diacylglycerol kinase (18:0/18:1(9Z)), chloroplast | 1,2-Diacyl-sn-glycerol (1-octadecanoyl,2-(9Z)-octadecenoyl, 18:0/18:1(9Z)) + ATP → ADP + H+ + 1-octadecanoyl,2-(9Z)-octadecenoyl-sn-glycerol 3-phosphate | chloroplast | - | GFH18789.1 | -
G3PAT1819Zh: glycerol-3-phosphate acyltransferase ((9Z)-C18:1) | Glycerol 3-phosphate + cis-octadec-9-enoyl-[acyl-carrier protein] ((9Z)-n-C18:1) → 1-octadec-9-enoyl-sn-glycerol 3-phosphate + acyl carrier protein | chloroplast | - | - | -
AGPAT1819Z160h: 1-octadec-9-enoyl-sn-glycerol 3-phosphateO-acyltransferase (n-C16:0) (ACP substrate) | 1-octadec-9-enoyl-sn-glycerol 3-phosphate + Palmitoyl-ACP (n-C16:0ACP) → acyl carrier protein + 1-(9Z)-octadecenoyl,2-hexadecanoyl-sn-glycerol 3-phosphate | chloroplast | - | - | -
PAPA1819Z160h: phosphatidate phosphatase (18:1(9Z)/16:0) | H2O + 1-(9Z)-octadecenoyl,2-hexadecanoyl-sn-glycerol 3-phosphate → 1,2-Diacyl-sn-glycerol (1-(9Z)-octadecenoyl,2-hexadecanoyl, 18:1(9Z)/16:0) + Phosphate | chloroplast | - | - | -
DAGK1819Z160h: diacylglycerol kinase (18:1(9Z)/16:0) | 1,2-Diacyl-sn-glycerol (1-(9Z)-octadecenoyl,2-hexadecanoyl, 18:1(9Z)/16:0) + ATP → ADP + H+ + 1-(9Z)-octadecenoyl,2-hexadecanoyl-sn-glycerol 3-phosphate | chloroplast | - | GFH18789.1 | -
MGDGS1819Z160: monogalactosyldiacylglycerol synthase (18:1(9Z)/16:0) | 1,2-Diacyl-sn-glycerol (1-(9Z)-octadecenoyl,2-hexadecanoyl, 18:1(9Z)/16:0) + UDP-galactose → H+ + Monogalactosyldiacylglycerol (1-(9Z)-octadecenoyl,2-hexadecanoyl, 18:1(9Z)/16:0) + UDP | chloroplast | - | - | -
MGDGW6DS1829Z12Z160: omega-6 desaturase (18:2(9Z,12Z)/16:0) (MGDG) | 2 Reduced ferredoxin + 2 H+ + Monogalactosyldiacylglycerol (1-(9Z)-octadecenoyl,2-hexadecanoyl, 18:1(9Z)/16:0) + O2 → 2 Oxidized ferredoxin + 2 H2O + Monogalactosyldiacylglycerol (1-(9Z,12Z)-octadecadienoyl,2-hexadecanoyl, 18:2(9Z,12Z)/16:0) | chloroplast | - | GFH14871.1 | -
MGDGW3DS1839Z12Z15Z160: omega-3 desaturase (18:3(9Z,12Z,15Z)/16:0) (MGDG) | 2 Reduced ferredoxin + 2 H+ + Monogalactosyldiacylglycerol (1-(9Z,12Z)-octadecadienoyl,2-hexadecanoyl, 18:2(9Z,12Z)/16:0) + O2 → 2 Oxidized ferredoxin + 2 H2O + Monogalactosyldiacylglycerol (1-(9Z,12Z,15Z)-octadecatrienoyl,2-hexadecanoyl, 18:3(9Z,12Z,15Z)/16:0) | chloroplast | - | GFH14871.1 | -
AGPAT1819Z1619Zh: 1-octadec-9-enoyl-sn-glycerol 3-phosphateO-acyltransferase ((9Z)-C16:1) (ACP substrate) | 1-octadec-9-enoyl-sn-glycerol 3-phosphate + cis-hexadec-9-enoyl-[acyl-carrier protein] ((9Z)-n-C16:1) → acyl carrier protein + 1-(9Z)-octadecenoyl,2-(9Z)-hexadecenoyl-sn-glycerol 3-phosphate | chloroplast | - | - | -
PAPA1819Z1619Zh: phosphatidate phosphatase (18:1(9Z)/16:1(9Z)) | H2O + 1-(9Z)-octadecenoyl,2-(9Z)-hexadecenoyl-sn-glycerol 3-phosphate → 1,2-Diacyl-sn-glycerol (1-(9Z)-octadecenoyl,2-(9Z)-hexadecenoyl, 18:1(9Z)/16:1(9Z)) + Phosphate | chloroplast | - | - | -
DAGK1819Z1619Zh: diacylglycerol kinase (18:1(9Z)/16:1(9Z)) | 1,2-Diacyl-sn-glycerol (1-(9Z)-octadecenoyl,2-(9Z)-hexadecenoyl, 18:1(9Z)/16:1(9Z)) + ATP → ADP + H+ + 1-(9Z)-octadecenoyl,2-(9Z)-hexadecenoyl-sn-glycerol 3-phosphate | chloroplast | - | GFH18789.1 | -
MGDGS1819Z1619Z: monogalactosyldiacylglycerol synthase (18:1(9Z)/16:1(9Z)) | 1,2-Diacyl-sn-glycerol (1-(9Z)-octadecenoyl,2-(9Z)-hexadecenoyl, 18:1(9Z)/16:1(9Z)) + UDP-galactose → H+ + Monogalactosyldiacylglycerol (1-(9Z)-octadecenoyl,2-(9Z)-hexadecenoyl, 18:1(9Z)/16:1(9Z)) + UDP | chloroplast | - | - | -
MGDGW6DS1829Z12Z1619Z: omega-6 desaturase (18:2(9Z,12Z)/16:1(9Z)) (MGDG) | 2 Reduced ferredoxin + 2 H+ + Monogalactosyldiacylglycerol (1-(9Z)-octadecenoyl,2-(9Z)-hexadecenoyl, 18:1(9Z)/16:1(9Z)) + O2 → 2 Oxidized ferredoxin + 2 H2O + Monogalactosyldiacylglycerol (1-(9Z,12Z)-octadecadienoyl,2-(9Z)-hexadecenoyl, 18:2(9Z,12Z)/16:1(9Z)) | chloroplast | - | GFH14871.1 | -
AGPAT1819Z18111Zh: 1-octadec-9-enoyl-sn-glycerol 3-phosphateO-acyltransferase ((11Z)-C18:1) (ACP substrate) | 1-octadec-9-enoyl-sn-glycerol 3-phosphate + cis-octadec-11-enoyl-[acyl-carrier protein] ((11Z)-n-C18:1) → acyl carrier protein + 1-(9Z)-octadecenoyl,2-(11Z)-octadecenoyl-sn-glycerol 3-phosphate | chloroplast | - | - | -
PAPA1819Z18111Zh: phosphatidate phosphatase (18:1(9Z)/18:1(11Z)), chloroplast | H2O + 1-(9Z)-octadecenoyl,2-(11Z)-octadecenoyl-sn-glycerol 3-phosphate → 1,2-Diacyl-sn-glycerol (1-(9Z)-octadecenoyl,2-(11Z)-octadecenoyl, 18:1(9Z)/18:1(11Z)) + Phosphate | chloroplast | - | - | -
DAGK1819Z18111Zh: diacylglycerol kinase (18:1(9Z)/18:1(11Z)), chloroplast | 1,2-Diacyl-sn-glycerol (1-(9Z)-octadecenoyl,2-(11Z)-octadecenoyl, 18:1(9Z)/18:1(11Z)) + ATP → ADP + H+ + 1-(9Z)-octadecenoyl,2-(11Z)-octadecenoyl-sn-glycerol 3-phosphate | chloroplast | - | GFH18789.1 | -
AGPAT1819Z1819Zh: 1-octadec-9-enoyl-sn-glycerol 3-phosphateO-acyltransferase ((9Z)-C18:1) (ACP substrate) | 1-octadec-9-enoyl-sn-glycerol 3-phosphate + cis-octadec-9-enoyl-[acyl-carrier protein] ((9Z)-n-C18:1) → acyl carrier protein + 1,2-di-(9Z)-octadecenoyl-sn-glycerol 3-phosphate | chloroplast | - | - | -
PAPA1819Z1819Zh: phosphatidate phosphatase (18:1(9Z)/18:1(9Z)), chloroplast | H2O + 1,2-di-(9Z)-octadecenoyl-sn-glycerol 3-phosphate → 1,2-Diacyl-sn-glycerol (1,2-di-(9Z)-octadecenoyl, 18:1(9Z)/18:1(9Z)) + Phosphate | chloroplast | - | - | -
DAGK1819Z1819Zh: diacylglycerol kinase (18:1(9Z)/18:1(9Z)), chloroplast | 1,2-Diacyl-sn-glycerol (1,2-di-(9Z)-octadecenoyl, 18:1(9Z)/18:1(9Z)) + ATP → ADP + H+ + 1,2-di-(9Z)-octadecenoyl-sn-glycerol 3-phosphate | chloroplast | - | GFH18789.1 | -
G3PAT181h: glycerol-3-phosphate acyltransferase ((11Z)-C18:1) | Glycerol 3-phosphate + cis-octadec-11-enoyl-[acyl-carrier protein] ((11Z)-n-C18:1) → 1-octadec-11-enoyl-sn-glycerol 3-phosphate + acyl carrier protein | chloroplast | 2.3.1.15 | - | -
AGPAT18111Z160h: 1-octadec-11-enoyl-sn-glycerol 3-phosphate O-acyltransferase (n-C16:0) (ACP substrate) | 1-octadec-11-enoyl-sn-glycerol 3-phosphate + Palmitoyl-ACP (n-C16:0ACP) → acyl carrier protein + 1-(11Z)-octadecenoyl,2-hexadecanoyl-sn-glycerol 3-phosphate | chloroplast | - | - | -
PAPA18111Z160h: phosphatidate phosphatase (18:1(11Z)/16:0) | H2O + 1-(11Z)-octadecenoyl,2-hexadecanoyl-sn-glycerol 3-phosphate → 1,2-Diacyl-sn-glycerol (1-(11Z)-octadecenoyl,2-hexadecanoyl, 18:1(11Z)/16:0) + Phosphate | chloroplast | - | - | -
DAGK18111Z160h: diacylglycerol kinase (18:1(11Z)/16:0) | 1,2-Diacyl-sn-glycerol (1-(11Z)-octadecenoyl,2-hexadecanoyl, 18:1(11Z)/16:0) + ATP → ADP + H+ + 1-(11Z)-octadecenoyl,2-hexadecanoyl-sn-glycerol 3-phosphate | chloroplast | - | GFH18789.1 | -
AGPAT18111Z1819Zh: 1-octadec-11-enoyl-sn-glycerol 3-phosphate O-acyltransferase ((9Z)-C18:1) (ACP substrate) | 1-octadec-11-enoyl-sn-glycerol 3-phosphate + cis-octadec-9-enoyl-[acyl-carrier protein] ((9Z)-n-C18:1) → acyl carrier protein + 1-(11Z)-octadecenoyl,2-(9Z)-octadecenoyl-sn-glycerol 3-phosphate | chloroplast | - | - | -
PAPA18111Z1819Zh: phosphatidate phosphatase (18:1(11Z)/18:1(9Z)), chloroplast | H2O + 1-(11Z)-octadecenoyl,2-(9Z)-octadecenoyl-sn-glycerol 3-phosphate → 1,2-Diacyl-sn-glycerol (1-(11Z)-octadecenoyl,2-(9Z)-octadecenoyl, 18:1(11Z)/18:1(9Z)) + Phosphate | chloroplast | - | - | -
DAGK18111Z1819Zh: diacylglycerol kinase (18:1(11Z)/18:1(9Z)), chloroplast | 1,2-Diacyl-sn-glycerol (1-(11Z)-octadecenoyl,2-(9Z)-octadecenoyl, 18:1(11Z)/18:1(9Z)) + ATP → ADP + H+ + 1-(11Z)-octadecenoyl,2-(9Z)-octadecenoyl-sn-glycerol 3-phosphate | chloroplast | - | GFH18789.1 | -
GLYALDOR: glyceraldehyde oxidoreductase (NAD) | (R)-Glycerate + 2 H+ + NADH ⇌ D-Glyceraldehyde + H2O + NAD+ | cytoplasm | - | GFH17573.1 | -
ALCD19: alcohol dehydrogenase (glycerol, NAD) | D-Glyceraldehyde + H+ + NADH ⇌ Glycerol + NAD+ | cytoplasm | 1.1.1.21, 1.1.1.72 | GFH17268.1 | -
ALCD19y: alcohol dehydrogenase (glycerol, NADP) | D-Glyceraldehyde + H+ + NADPH ⇌ Glycerol + NADP+ | cytoplasm | 1.1.1.2, 1.1.1.21, 1.1.1.372 | GFH17268.1 | -
MGDGW6DS1819Z1627Z10Z: omega-6 desaturase (18:1(9Z)/16:2(7Z,10Z)) (MGDG) | 2 Reduced ferredoxin + 2 H+ + Monogalactosyldiacylglycerol (1-(9Z)-octadecenoyl,2-(7Z)-hexadecenoyl, 18:1(9Z)/16:1(7Z)) + O2 → 2 Oxidized ferredoxin + 2 H2O + Monogalactosyldiacylglycerol (1-(9Z)-octadecenoyl,2-(7Z,10Z)-hexadecadienoyl, 18:1(9Z)/16:2(7Z,10Z)) | chloroplast | - | GFH14871.1 | -
MGDGW3DS1819Z1637Z10Z13Z: omega-3 desaturase (18:1(9Z)/16:3(7Z,10Z,13Z)) (MGDG) | 2 Reduced ferredoxin + 2 H+ + Monogalactosyldiacylglycerol (1-(9Z)-octadecenoyl,2-(7Z,10Z)-hexadecadienoyl, 18:1(9Z)/16:2(7Z,10Z)) + O2 → 2 Oxidized ferredoxin + 2 H2O + Monogalactosyldiacylglycerol (1-(9Z)-octadecenoyl,2-(7Z,10Z,13Z)-hexadecatrienoyl, 18:1(9Z)/16:3(7Z,10Z,13Z)) | chloroplast | - | GFH14871.1 | -
MGDGD4DS1819Z1644Z7Z10Z13Z: monogalatcosyldiacylglycerol 16-carbon delta4-desaturase (18:1(9Z)/16:4(4Z,7Z,10Z,13Z)) | 2 Reduced ferredoxin + 2 H+ + Monogalactosyldiacylglycerol (1-(9Z)-octadecenoyl,2-(7Z,10Z,13Z)-hexadecatrienoyl, 18:1(9Z)/16:3(7Z,10Z,13Z)) + O2 → 2 Oxidized ferredoxin + 2 H2O + Monogalactosyldiacylglycerol (1-(9Z)-octadecenoyl,2-(4Z,7Z,10Z,13Z)-hexadecatetraenoyl, 18:1(9Z)/16:4(4Z,7Z,10Z,13Z)) | chloroplast | - | GFH30432.1 | -
MGDGW6DS1829Z12Z1644Z7Z10Z13Z: omega-6 desaturase (18:2(9Z,12Z)/16:4(4Z,7Z,10Z,13Z)) | 2 Reduced ferredoxin + 2 H+ + Monogalactosyldiacylglycerol (1-(9Z)-octadecenoyl,2-(4Z,7Z,10Z,13Z)-hexadecatetraenoyl, 18:1(9Z)/16:4(4Z,7Z,10Z,13Z)) + O2 → 2 Oxidized ferredoxin + 2 H2O + Monogalactosyldiacylglycerol (1-(9Z,12Z)-octadecadienoyl,2-(4Z,7Z,10Z,13Z)-hexadecatetraenoyl, 18:2(9Z,12Z)/16:4(4Z,7Z,10Z,13Z)) | chloroplast | - | GFH14871.1 | -
MGDGW3DS1839Z12Z15Z1644Z7Z10Z13Z1: omega-3 desaturase (18:3(9Z,12Z,15Z)/16:4(4Z,7Z,10Z,13Z)) (MGDG) | 2 Reduced ferredoxin + 2 H+ + Monogalactosyldiacylglycerol (1-(9Z,12Z)-octadecadienoyl,2-(4Z,7Z,10Z,13Z)-hexadecatetraenoyl, 18:2(9Z,12Z)/16:4(4Z,7Z,10Z,13Z)) + O2 → 2 Oxidized ferredoxin + 2 H2O + Monogalactosyldiacylglycerol (1-(9Z,12Z,15Z)-octadecatrienoyl,2-(4Z,7Z,10Z,13Z)-hexadecatetraenoyl, 18:3(9Z,12Z,15Z)/16:4(4Z,7Z,10Z,13Z)) | chloroplast | - | GFH14871.1 | -
MGDGW6DS1829Z12Z1637Z10Z13Z: omega-6 desaturase (18:2(9Z,12Z)/16:3(7Z,10Z,13Z)) (MGDG) | 2 Reduced ferredoxin + 2 H+ + Monogalactosyldiacylglycerol (1-(9Z)-octadecenoyl,2-(7Z,10Z,13Z)-hexadecatrienoyl, 18:1(9Z)/16:3(7Z,10Z,13Z)) + O2 → 2 Oxidized ferredoxin + 2 H2O + Monogalactosyldiacylglycerol (1-(9Z,12Z)-octadecadienoyl,2-(7Z,10Z,13Z)-hexadecatrienoyl, 18:2(9Z,12Z)/16:3(7Z,10Z,13Z)) | chloroplast | - | GFH14871.1 | -
MGDGD4DS1829Z12Z1644Z7Z10Z13Z: monogalatcosyldiacylglycerol 16-carbon delta4-desaturase (18:2(9Z,12Z)/16:4(4Z,7Z,10Z,13Z)) | 2 Reduced ferredoxin + 2 H+ + Monogalactosyldiacylglycerol (1-(9Z,12Z)-octadecadienoyl,2-(7Z,10Z,13Z)-hexadecatrienoyl, 18:2(9Z,12Z)/16:3(7Z,10Z,13Z)) + O2 → 2 Oxidized ferredoxin + 2 H2O + Monogalactosyldiacylglycerol (1-(9Z,12Z)-octadecadienoyl,2-(4Z,7Z,10Z,13Z)-hexadecatetraenoyl, 18:2(9Z,12Z)/16:4(4Z,7Z,10Z,13Z)) | chloroplast | - | GFH30432.1 | -
MGDGW3DS1839Z12Z15Z1637Z10Z13Z1: omega-3 desaturase (18:3(9Z,12Z,15Z)/16:3(7Z,10Z,13Z)) (MGDG) | 2 Reduced ferredoxin + 2 H+ + Monogalactosyldiacylglycerol (1-(9Z,12Z)-octadecadienoyl,2-(7Z,10Z,13Z)-hexadecatrienoyl, 18:2(9Z,12Z)/16:3(7Z,10Z,13Z)) + O2 → 2 Oxidized ferredoxin + 2 H2O + Monogalactosyldiacylglycerol (1-(9Z,12Z,15Z)-octadecatrienoyl,2-(7Z,10Z,13Z)-hexadecatrienoyl, 18:3(9Z,12Z,15Z)/16:3(7Z,10Z,13Z)) | chloroplast | - | GFH14871.1 | -
MGDGW3DS1839Z12Z15Z1644Z7Z10Z13Z2: omega-3 desaturase (18:3(9Z,12Z,15Z)/16:4(4Z,7Z,10Z,13Z)) (MGDG) | 2 Reduced ferredoxin + 2 H+ + Monogalactosyldiacylglycerol (1-(9Z,12Z,15Z)-octadecatrienoyl,2-(7Z,10Z,13Z)-hexadecatrienoyl, 18:3(9Z,12Z,15Z)/16:3(7Z,10Z,13Z)) + O2 → 2 Oxidized ferredoxin + 2 H2O + Monogalactosyldiacylglycerol (1-(9Z,12Z,15Z)-octadecatrienoyl,2-(4Z,7Z,10Z,13Z)-hexadecatetraenoyl, 18:3(9Z,12Z,15Z)/16:4(4Z,7Z,10Z,13Z)) | chloroplast | - | GFH14871.1 | -
MGDGW6DS1829Z12Z1627Z10Z1: omega-6 desaturase (18:2(9Z,12Z)/16:2(7Z,10Z)) (MGDG) | 2 Reduced ferredoxin + 2 H+ + Monogalactosyldiacylglycerol (1-(9Z)-octadecenoyl,2-(7Z,10Z)-hexadecadienoyl, 18:1(9Z)/16:2(7Z,10Z)) + O2 → 2 Oxidized ferredoxin + 2 H2O + Monogalactosyldiacylglycerol (1-(9Z,12Z)-octadecadienoyl,2-(7Z,10Z)-hexadecadienoyl, 18:2(9Z,12Z)/16:2(7Z,10Z)) | chloroplast | - | GFH14871.1 | -
MGDGD4DS1829Z12Z1634Z7Z10Z: monogalatcosyldiacylglycerol 16-carbon delta4-desaturase (18:2(9Z,12Z)/16:3(4Z,7Z,10Z)) | 2 Reduced ferredoxin + 2 H+ + Monogalactosyldiacylglycerol (1-(9Z,12Z)-octadecadienoyl,2-(7Z,10Z)-hexadecadienoyl, 18:2(9Z,12Z)/16:2(7Z,10Z)) + O2 → 2 Oxidized ferredoxin + 2 H2O + Monogalactosyldiacylglycerol (1-(9Z,12Z)-octadecadienoyl,2-(4Z,7Z,10Z)-hexadecatrienoyl, 18:2(9Z,12Z)/16:3(4Z,7Z,10Z)) | chloroplast | - | GFH30432.1 | -
MGDGW3DS1829Z12Z1644Z7Z10Z13Z: omega-3 desaturase (18:2(9Z,12Z)/16:4(4Z,7Z,10Z,13Z)) | 2 Reduced ferredoxin + 2 H+ + Monogalactosyldiacylglycerol (1-(9Z,12Z)-octadecadienoyl,2-(4Z,7Z,10Z)-hexadecatrienoyl, 18:2(9Z,12Z)/16:3(4Z,7Z,10Z)) + O2 → 2 Oxidized ferredoxin + 2 H2O + Monogalactosyldiacylglycerol (1-(9Z,12Z)-octadecadienoyl,2-(4Z,7Z,10Z,13Z)-hexadecatetraenoyl, 18:2(9Z,12Z)/16:4(4Z,7Z,10Z,13Z)) | chloroplast | - | GFH14871.1 | -
MGDGW3DS1839Z12Z15Z1634Z7Z10Z: omega-3 desaturase (18:3(9Z,12Z,15Z)/16:3(4Z,7Z,10Z)) (MGDG) | 2 Reduced ferredoxin + 2 H+ + Monogalactosyldiacylglycerol (1-(9Z,12Z)-octadecadienoyl,2-(4Z,7Z,10Z)-hexadecatrienoyl, 18:2(9Z,12Z)/16:3(4Z,7Z,10Z)) + O2 → 2 Oxidized ferredoxin + 2 H2O + Monogalactosyldiacylglycerol (1-(9Z,12Z,15Z)-octadecatrienoyl,2-(4Z,7Z,10Z)-hexadecatrienoyl, 18:3(9Z,12Z,15Z)/16:3(4Z,7Z,10Z)) | chloroplast | - | GFH14871.1 | -
MGDGD4DS1839Z12Z15Z1644Z7Z10Z13Z: monogalatcosyldiacylglycerol 16-carbon delta4-desaturase (18:3(9Z,12Z,15Z)/16:4(4Z,7Z,10Z,13Z)) | 2 Reduced ferredoxin + 2 H+ + Monogalactosyldiacylglycerol (1-(9Z,12Z,15Z)-octadecatrienoyl,2-(4Z,7Z,10Z)-hexadecatrienoyl, 18:3(9Z,12Z,15Z)/16:3(4Z,7Z,10Z)) + O2 → 2 Oxidized ferredoxin + 2 H2O + Monogalactosyldiacylglycerol (1-(9Z,12Z,15Z)-octadecatrienoyl,2-(4Z,7Z,10Z,13Z)-hexadecatetraenoyl, 18:3(9Z,12Z,15Z)/16:4(4Z,7Z,10Z,13Z)) | chloroplast | - | GFH30432.1 | -
MGDGW3DS1829Z12Z1637Z10Z13Z: omega-3 desaturase (18:2(9Z,12Z)/16:3(7Z,10Z,13Z)) (MGDG) | 2 Reduced ferredoxin + 2 H+ + Monogalactosyldiacylglycerol (1-(9Z,12Z)-octadecadienoyl,2-(7Z,10Z)-hexadecadienoyl, 18:2(9Z,12Z)/16:2(7Z,10Z)) + O2 → 2 Oxidized ferredoxin + 2 H2O + Monogalactosyldiacylglycerol (1-(9Z,12Z)-octadecadienoyl,2-(7Z,10Z,13Z)-hexadecatrienoyl, 18:2(9Z,12Z)/16:3(7Z,10Z,13Z)) | chloroplast | - | GFH14871.1 | -
MGDGW3DS1839Z12Z15Z1627Z10Z: omega-3 desaturase (18:3(9Z,12Z,15Z)/16:2(7Z,10Z)) (MGDG) | 2 Reduced ferredoxin + 2 H+ + Monogalactosyldiacylglycerol (1-(9Z,12Z)-octadecadienoyl,2-(7Z,10Z)-hexadecadienoyl, 18:2(9Z,12Z)/16:2(7Z,10Z)) + O2 → 2 Oxidized ferredoxin + 2 H2O + Monogalactosyldiacylglycerol (1-(9Z,12Z,15Z)-octadecatrienoyl,2-(7Z,10Z)-hexadecadienoyl, 18:3(9Z,12Z,15Z)/16:2(7Z,10Z)) | chloroplast | - | GFH14871.1 | -
MGDGD4DS1839Z12Z15Z1634Z7Z10Z: monogalatcosyldiacylglycerol 16-carbon delta4-desaturase (18:3(9Z,12Z,15Z)/16:3(4Z,7Z,10Z)) | 2 Reduced ferredoxin + 2 H+ + Monogalactosyldiacylglycerol (1-(9Z,12Z,15Z)-octadecatrienoyl,2-(7Z,10Z)-hexadecadienoyl, 18:3(9Z,12Z,15Z)/16:2(7Z,10Z)) + O2 → 2 Oxidized ferredoxin + 2 H2O + Monogalactosyldiacylglycerol (1-(9Z,12Z,15Z)-octadecatrienoyl,2-(4Z,7Z,10Z)-hexadecatrienoyl, 18:3(9Z,12Z,15Z)/16:3(4Z,7Z,10Z)) | chloroplast | - | GFH30432.1 | -
MGDGW3DS1839Z12Z15Z1637Z10Z13Z2: omega-3 desaturase (18:3(9Z,12Z,15Z)/16:3(7Z,10Z,13Z)) (MGDG) | 2 Reduced ferredoxin + 2 H+ + Monogalactosyldiacylglycerol (1-(9Z,12Z,15Z)-octadecatrienoyl,2-(7Z,10Z)-hexadecadienoyl, 18:3(9Z,12Z,15Z)/16:2(7Z,10Z)) + O2 → 2 Oxidized ferredoxin + 2 H2O + Monogalactosyldiacylglycerol (1-(9Z,12Z,15Z)-octadecatrienoyl,2-(7Z,10Z,13Z)-hexadecatrienoyl, 18:3(9Z,12Z,15Z)/16:3(7Z,10Z,13Z)) | chloroplast | - | GFH14871.1 | -
MGDGW6DS1829Z12Z1617Z: omega-6 desaturase (18:2(9Z,12Z)/16:1(7Z)) (MGDG) | 2 Reduced ferredoxin + 2 H+ + Monogalactosyldiacylglycerol (1-(9Z)-octadecenoyl,2-(7Z)-hexadecenoyl, 18:1(9Z)/16:1(7Z)) + O2 → 2 Oxidized ferredoxin + 2 H2O + Monogalactosyldiacylglycerol (1-(9Z,12Z)-octadecadienoyl,2-(7Z)-hexadecenoyl, 18:2(9Z,12Z)/16:1(7Z)) | chloroplast | - | GFH14871.1 | -
MGDGW6DS1829Z12Z1627Z10Z2: omega-6 desaturase (18:2(9Z,12Z)/16:2(7Z,10Z)) (MGDG) | 2 Reduced ferredoxin + 2 H+ + Monogalactosyldiacylglycerol (1-(9Z,12Z)-octadecadienoyl,2-(7Z)-hexadecenoyl, 18:2(9Z,12Z)/16:1(7Z)) + O2 → 2 Oxidized ferredoxin + 2 H2O + Monogalactosyldiacylglycerol (1-(9Z,12Z)-octadecadienoyl,2-(7Z,10Z)-hexadecadienoyl, 18:2(9Z,12Z)/16:2(7Z,10Z)) | chloroplast | - | GFH14871.1 | -
PEDS1801829Z12Z: oleate desaturase (18:0/18:2(9Z,12Z)) | 2 Reduced ferredoxin + 2 H+ + O2 + phosphatidylethanolamine (18:0/18:1(9Z)) → 2 Oxidized ferredoxin + 2 H2O + phosphatidylethanolamine (18:0/18:2(9Z,12Z)) | cytoplasm | - | GFH14871.1 | -
PED5DS1801835Z9Z12Z: delta5 desaturase (18:0/18:3(5Z,9Z,12Z)) | 2 Reduced ferredoxin + 2 H+ + O2 + phosphatidylethanolamine (18:0/18:2(9Z,12Z)) → 2 Oxidized ferredoxin + 2 H2O + phosphatidylethanolamine (18:0/18:3(5Z,9Z,12Z)) | cytoplasm | - | GFH14871.1 | -
PEDS1801845Z9Z12Z15Z: linoleate desaturase (18:0/18:4(5Z,9Z,12Z,15Z)) | 2 Reduced ferredoxin + 2 H+ + O2 + phosphatidylethanolamine (18:0/18:3(5Z,9Z,12Z)) → 2 Oxidized ferredoxin + 2 H2O + phosphatidylethanolamine (18:0/18:4(5Z,9Z,12Z,15Z)) | cytoplasm | - | GFH14871.1 | -
PEDS18111Z1829Z12Z: oleate desaturase (18:1(11Z)/18:2(9Z,12Z)) (PE) | 2 Reduced ferredoxin + 2 H+ + O2 + phosphatidylethanolamine (18:1(11Z)/18:1(9Z)) → 2 Oxidized ferredoxin + 2 H2O + phosphatidylethanolamine (18:1(11Z)/18:2(9Z,12Z)) | cytoplasm | - | GFH14871.1 | -
PED5DS18111Z1835Z9Z12Z: delta5 desaturase (18:1(11Z)/18:3(5Z,9Z,12Z)) (PE) | 2 Reduced ferredoxin + 2 H+ + O2 + phosphatidylethanolamine (18:1(11Z)/18:2(9Z,12Z)) → 2 Oxidized ferredoxin + 2 H2O + phosphatidylethanolamine (18:1(11Z)/18:3(5Z,9Z,12Z)) | cytoplasm | - | GFH14871.1 | -
PEDS18111Z1845Z9Z12Z15Z: linoleate desaturase (18:1(11Z)/18:4(5Z,9Z,12Z,15Z)) (PE) | 2 Reduced ferredoxin + 2 H+ + O2 + phosphatidylethanolamine (18:1(11Z)/18:3(5Z,9Z,12Z)) → 2 Oxidized ferredoxin + 2 H2O + phosphatidylethanolamine (18:1(11Z)/18:4(5Z,9Z,12Z,15Z)) | cytoplasm | - | GFH14871.1 | -
PEDS1819Z1829Z12Z: oleate desaturase (18:1(9Z)/18:2(9Z,12Z)) (PE) | 2 Reduced ferredoxin + 2 H+ + O2 + phosphatidylethanolamine (18:1(9Z)/18:1(9Z)) → 2 Oxidized ferredoxin + 2 H2O + phosphatidylethanolamine (18:1(9Z)/18:2(9Z,12Z)) | cytoplasm | - | GFH14871.1 | -
PED5DS1819Z1835Z9Z12Z: delta5 desaturase (18:1(9Z)/18:3(5Z,9Z,12Z)) (PE) | 2 Reduced ferredoxin + 2 H+ + O2 + phosphatidylethanolamine (18:1(9Z)/18:2(9Z,12Z)) → 2 Oxidized ferredoxin + 2 H2O + phosphatidylethanolamine (18:1(9Z)/18:3(5Z,9Z,12Z)) | cytoplasm | - | GFH14871.1 | -
PEDS1819Z1845Z9Z12Z15Z: linoleate desaturase (18:1(9Z)/18:4(5Z,9Z,12Z,15Z)) (PE) | 2 Reduced ferredoxin + 2 H+ + O2 + phosphatidylethanolamine (18:1(9Z)/18:3(5Z,9Z,12Z)) → 2 Oxidized ferredoxin + 2 H2O + phosphatidylethanolamine (18:1(9Z)/18:4(5Z,9Z,12Z,15Z)) | cytoplasm | - | GFH14871.1 | -
PEDS1829Z12Z1835Z9Z12Z: oleate desaturase (18:2(9Z,12Z)/18:3(5Z,9Z,12Z)) (PE) | 2 Reduced ferredoxin + 2 H+ + O2 + phosphatidylethanolamine (18:1(9Z)/18:3(5Z,9Z,12Z)) → 2 Oxidized ferredoxin + 2 H2O + phosphatidylethanolamine (18:2(9Z,12Z)/18:3(5Z,9Z,12Z)) | cytoplasm | - | GFH14871.1 | -
SQDGATCA18111Z160: sulfolipid 2'-O-acyltransferase (2'-18:3(5,9,12,15)/18:1(11Z)/16:0) | coniferonyl-coa + Sulfoquinovosyldiacylglycerol (1-(11Z)-octadecenoyl,2-hexadecanoyl, 18:1(11Z)/16:0) → 2'-O-all-cis-5,9,12,15-octadecatetraenoyl-sulfoquinovosyldiacylglycerol (2'-18:4(5,9,12,15)/18:1(11Z)/16:0) + CoA | cytoplasm | - | - | -
SQDGATCA1819Z160: sulfolipid 2'-O-acyltransferase (2'-18:4(5,9,12,15)/18:1(9Z)/16:0) | coniferonyl-coa + Sulfoquinovosyldiacylglycerol (1-(9Z)-octadecenoyl,2-hexadecanoyl, 18:1(9Z)/16:0) → 2'-O-all-cis-5,9,12,15-octadecatetraenoyl-sulfoquinovosyldiacylglycerol (2'-18:4(5,9,12,15)/18:1(9Z)/16:0) + CoA | cytoplasm | - | - | -
ASQDCADS1829Z12Z160: oleate desaturase (2'-18:4(5Z,9Z,12Z,15Z)/18:2(9Z,12Z)/16:0) | 2'-O-all-cis-5,9,12,15-octadecatetraenoyl-sulfoquinovosyldiacylglycerol (2'-18:4(5,9,12,15)/18:1(9Z)/16:0) + 2 Reduced ferredoxin + 2 H+ + O2 → 2'-O-all-cis-5,9,12,15-octadecatetraenoyl-sulfoquinovosyldiacylglycerol (2'-18:4(5,9,12,15)/18:2(9Z,12Z)/16:0) + 2 Oxidized ferredoxin + 2 H2O | cytoplasm | - | GFH14871.1 | -
ASQDCADS1839Z12Z15Z160: linoleate desaturase (2'-18:4(5Z,9Z,12Z,15Z)/18:3(9Z,12Z,15Z)/16:0) | 2'-O-all-cis-5,9,12,15-octadecatetraenoyl-sulfoquinovosyldiacylglycerol (2'-18:4(5,9,12,15)/18:2(9Z,12Z)/16:0) + 2 Reduced ferredoxin + 2 H+ + O2 → 2'-O-all-cis-5,9,12,15-octadecatetraenoyl-sulfoquinovosyldiacylglycerol (2'-18:4(5,9,12,15)/18:3(9Z,12Z,15Z)/16:0) + 2 Oxidized ferredoxin + 2 H2O | cytoplasm | - | GFH14871.1 | -
SQDGATPA18111Z160: sulfolipid 2'-O-acyltransferase (2'-18:3(5,9,12)/18:1(11Z)/16:0) | pinolenyl-coa + Sulfoquinovosyldiacylglycerol (1-(11Z)-octadecenoyl,2-hexadecanoyl, 18:1(11Z)/16:0) → 2'-O-all-cis-5,9,12-octadecatrienoyl-sulfoquinovosyldiacylglycerol (2'-18:3(5,9,12)/18:1(11Z)/16:0) + CoA | cytoplasm | - | - | -
SQDGATPA1819Z160: sulfolipid 2'-O-acyltransferase (2'-18:3(5,9,12)/18:1(9Z)/16:0) | pinolenyl-coa + Sulfoquinovosyldiacylglycerol (1-(9Z)-octadecenoyl,2-hexadecanoyl, 18:1(9Z)/16:0) → 2'-O-all-cis-5,9,12-octadecatrienoyl-sulfoquinovosyldiacylglycerol (2'-18:3(5,9,12)/18:1(9Z)/16:0) + CoA | cytoplasm | - | - | -
ASQDPADS1829Z12Z160: oleate desaturase (2'-18:3(5Z,9Z,12Z)/18:2(9Z,12Z)/16:0) | 2'-O-all-cis-5,9,12-octadecatrienoyl-sulfoquinovosyldiacylglycerol (2'-18:3(5,9,12)/18:1(9Z)/16:0) + 2 Reduced ferredoxin + 2 H+ + O2 → 2'-O-all-cis-5,9,12-octadecatrienoyl-sulfoquinovosyldiacylglycerol (2'-18:3(5,9,12)/18:2(9Z,12Z)/16:0) + 2 Oxidized ferredoxin + 2 H2O | cytoplasm | - | GFH14871.1 | -
ASQDPADS1839Z12Z15Z160: linoleate desaturase (2'-18:3(5Z,9Z,12Z)/18:3(9Z,12Z,15Z)/16:0) | 2'-O-all-cis-5,9,12-octadecatrienoyl-sulfoquinovosyldiacylglycerol (2'-18:3(5,9,12)/18:2(9Z,12Z)/16:0) + 2 Reduced ferredoxin + 2 H+ + O2 → 2'-O-all-cis-5,9,12-octadecatrienoyl-sulfoquinovosyldiacylglycerol (2'-18:3(5,9,12)/18:3(9Z,12Z,15Z)/16:0) + 2 Oxidized ferredoxin + 2 H2O | cytoplasm | - | GFH14871.1 | -
SQDGW6DS1829Z12Z160: omega-6 desaturase (18:2(9Z,12Z)/16:0) (SQDG) | 2 Reduced ferredoxin + 2 H+ + O2 + Sulfoquinovosyldiacylglycerol (1-(9Z)-octadecenoyl,2-hexadecanoyl, 18:1(9Z)/16:0) → 2 Oxidized ferredoxin + 2 H2O + Sulfoquinovosyldiacylglycerol (1-(9Z,12Z)-octadecadienoyl,2-hexadecanoyl, 18:2(9Z,12Z)/16:0) | chloroplast | - | GFH14871.1 | -
SQDGW3DS1839Z12Z15Z160: omega-3 desaturase (18:3(9Z,12Z,15Z)/16:0) (SQDG) | 2 Reduced ferredoxin + 2 H+ + O2 + Sulfoquinovosyldiacylglycerol (1-(9Z,12Z)-octadecadienoyl,2-hexadecanoyl, 18:2(9Z,12Z)/16:0) → 2 Oxidized ferredoxin + 2 H2O + Sulfoquinovosyldiacylglycerol (1-(9Z,12Z,15Z)-octadecatrienoyl,2-hexadecanoyl, 18:3(9Z,12Z,15Z)/16:0) | chloroplast | - | GFH14871.1 | -
papa16018111zhCv: phosphatidate phosphatase (16:0/18:1(11z)), chloroplast | H2O + 1-hexadecanoyl,2-(11Z)-octadecenoyl-sn-glycerol 3-phosphate → Phosphate + 1,2-Diacyl-sn-glycerol (1-hexadecanoyl,2-(11Z)-octadecenoyl, 16:0/18:1(11Z)) | chloroplast | - | - | -
ACPT16018111Z: betaine lipid synthase (3-amino-3-carboxypropyltransferase) (16:0/18:1(11Z)) | 1,2-Diacyl-sn-glycerol (1-hexadecanoyl,2-(11Z)-octadecenoyl, 16:0/18:1(11Z)) + S-Adenosyl-L-methionine → 5-Methylthioadenosine + diacylglycerolhomoserine (16:0/18:1(11Z)) + H+ | cytoplasm | - | GFH11752.1 | -
TM16018111Z: betaine lipid synthase (trimethylase) (16:0/18:1(11Z)) | 3 S-Adenosyl-L-methionine + diacylglycerolhomoserine (16:0/18:1(11Z)) → 3 S-Adenosyl-L-homocysteine + diacylglyceryl-N,N,N-trimethylhomoserine (16:0/18:1(11Z)) + 3 H+ | cytoplasm | - | GFH11752.1 | -
ACPT1601819Z: betaine lipid synthase (3-amino-3-carboxypropyltransferase) (16:0/18:1(9Z)) | 1,2-Diacyl-sn-glycerol (1-hexadecanoyl,2-(9Z)-octadecenoyl, 16:0/18:1(9Z)) + S-Adenosyl-L-methionine → 5-Methylthioadenosine + diacylglycerolhomoserine (16:0/18:1(9Z)) + H+ | cytoplasm | - | GFH11752.1 | -